Triacylglycerol Metabolism TG(10:0/12:0/12:0) (SMP0006719, PW007577)

Organism: Saccharomyces cerevisiae
Category: Metabolite Pathway / Metabolic

Summary:
A triglyceride (TG, triacylglycerol, TAG, or triacylglyceride) is an ester derived from glycerol and three fatty acids. The biosynthesis of triacylglycerol is localized to the endoplasmic reticulum membrane and starts with glycerol 3-phosphate reacting with acyl-CoA through a glycerol-3-phosphate O-acyltransferase resulting in the release of lysophosphatidic acid (LPA). This, in turn, reacts with an acyl-CoA through a lipase complex resulting in the release of CoA and phosphatidic acid. Phosphatidic acid reacts with water through a phosphatidic acid phosphohydrolase 1 resulting in the release of a phosphate and a diacylglycerol. This reaction can be reversed through a CTP-dependent diacylglycerol kinase. The diacylglycerol reacts in the endoplasmic reticulum with an acyl-CoA through a diacylglycerol O-acyltransferase resulting in the release of coenzyme A and a triacylglycerol. Triacylglycerol metabolism begins with a reaction with water through lipase resulting in the release of a fatty acid, hydrogen ion, and a diacylglycerol. Diacylglycerol then reacts with a lipase 3 resulting in the release of a fatty acid and a monoacylglycerol. Monoacylglycerol reacts with monoglyceride lipase resulting in the release of a fatty acid in glycerol.

Reactions:
1. long-chain fatty acyl-CoA + Glycerol 3-phosphate => Coenzyme A + LPA(10:0/0:0); catalyst: Glycerol-3-phosphate O-acyltransferase (GPT2, SCT1); EC 2.3.1.15,2.3.1.42
2. LPA(10:0/0:0) + long-chain fatty acyl-CoA => Coenzyme A + PA(10:0/12:0); catalyst: oleoyl-CoA: lysophosphatidate acyltransferase (LOA1, ALE1, TGL4, SLC1, TGL5); EC 2.3.1.23,2.3.1.51
3. PA(10:0/12:0) + Water => DG(10:0/12:0/0:0) + Phosphate; catalyst: Phosphatidic acid phosphohydrolase 1 (PAH1); EC 3.1.3.4
4. long-chain fatty acyl-CoA + DG(10:0/12:0/0:0) => Coenzyme A + TG(10:0/12:0/12:0); catalyst: Diacylglycerol O-acyltransferase 1 (DGA1); EC 2.3.1.20,2.3.1.22
5. Water + TG(10:0/12:0/12:0) => Hydrogen Ion + Fatty Acid + DG(10:0/12:0/0:0); catalyst: triacylglycerol lipase complex (TGL3, TGL4, TGL5, TGL1, TGL2); EC 3.1.1.13
6. Water + DG(10:0/12:0/0:0) => Palmitic acid + Hydrogen Ion + MG(12:0/0:0/0:0); catalyst: Lipase 3 (TGL3); EC 3.1.1.3
7. DG(10:0/12:0/0:0) + MG(12:0/0:0/0:0) => TG(10:0/12:0/12:0)
8. Water + MG(12:0/0:0/0:0) => Glycerol + Palmitic acid + Hydrogen Ion; catalyst: Monoglyceride lipase (YJU3); EC 3.1.1.23
9. Cytidine triphosphate + DG(10:0/12:0/0:0) => PA(10:0/12:0) + CDP + Hydrogen Ion; catalyst: CTP-dependent diacylglycerol kinase 1 (DGK1); EC 2.7.1.174
10. long-chain fatty acyl-CoA + Glycerol 3-phosphate => Coenzyme A + LPA(10:0/0:0); catalyst: glycerol-3-phosphate O-acyltransferase / dihydroxyacetone phosphate acyltransferase (GPT2); EC 2.3.1.15,2.3.1.42

Proteins:
Lipase 3 (TGL3, P40308); Lipase 2 (TGL2, P54857); Lipase 5 (TGL5, Q12043); Lipase 4 (TGL4, P36165); Diacylglycerol O-acyltransferase 1 (DGA1, Q08650); Sterol esterase TGL1 (TGL1, P34163); Monoglyceride lipase (YJU3, P28321); Glycerol-3-phosphate O-acyltransferase 2 (GPT2, P36148); Glycerol-3-phosphate O-acyltransferase 1 (SCT1, P32784); acyl-CoA:lyso-phospholipid acyltransferase (ALE1, Q08548); Probable 1-acyl-sn-glycerol-3-phosphate acyltransferase (SLC1, P33333); Lysophosphatidic acid:oleoyl-CoA acyltransferase 1 (LOA1, Q06508); glycerol-3-phosphate O-acyltransferase / dihydroxyacetone phosphate acyltransferase (GPT2, P36148); CTP-dependent diacylglycerol kinase 1 (DGK1, Q12382); Phosphatidic acid phosphohydrolase 1 (PAH1, P32567)

Metabolites:
CDP; Coenzyme A; Cytidine triphosphate; DG(10:0/12:0/0:0); Fatty Acid; Glycerol; Glycerol 3-phosphate; Hydrogen Ion; LPA(10:0/0:0); MG(12:0/0:0/0:0); PA(10:0/12:0); Palmitic acid; Phosphate; TG(10:0/12:0/12:0); Water; long-chain fatty acyl-CoA

References:
PMID 10515935, PMID 16916618, PMID 16267052, PMID 11544256, PMID 8196765, PMID 24374639, PMID 7608137, PMID 1332308, PMID 9169874, PMID 8972579, PMID 8203164, PMID 8408076, PMID 9169867, PMID 9200815